bile acids deconjugation in an organism or community that the file does not name
Subsystem of B_producta (DriesClose/Validation-PaRMMoSaHN), a genome-scale metabolic model of an organism or community that the file does not name. It holds 6 reactions and 1 gene.

1. Taurocholate amidohydrolase (rxn02015_c0), EC 3.5.1.74
   H2O + Taurocholate -> Taurine + Cholate  (extracellular space)
   Genes: OCPOBL_26785

2. Glycochenodeoxycholate amidohydrolase (rxn02795_c0), EC 3.5.1.24
   H2O + Glycochenodeoxycholate -> Glycine + Chenodiol  (extracellular space)
   Genes: OCPOBL_26785

3. chenodeoxycholoyltaurine amidohydrolase (rxn02796_c0), EC 3.5.1.74
   H2O + Taurochenodeoxycholate -> Taurine + Chenodiol  (extracellular space)
   Genes: OCPOBL_26785

4. Glycodeoxycholate amidohydrolase (rxn03094_c0), EC 3.5.1.24
   H2O + Glycodeoxycholate <-> Glycine + Deoxycholate  (cytosol)
   Genes: OCPOBL_26785

5. Taurodeoxycholate amidohydrolase (rxn03095_c0), EC 3.5.1.24
   H2O + Taurodeoxycholate <-> Taurine + Deoxycholate  (cytosol)
   Genes: OCPOBL_26785

6. Glycocholate amidohydrolase (rxn04068_c0), EC 3.5.1.24
   H2O + Glycocholate -> Cholate + Glycine  (extracellular space)
   Genes: OCPOBL_26785